# De Novo Triacylglycerol Biosynthesis TG(16:0/18:2(9Z,12Z)/22:2(13Z,16Z)) (SMP0065255, PW066265)

Organism: Mus musculus
Category: Metabolic

## Description
A triglyceride (TG, triacylglycerol, TAG, or triacylglyceride) is an ester derived from glycerol and three fatty acids. Triglycerides are the main constituents of body fat in humans and other animals, as well as vegetable fat. They are also present in the blood to enable the bidirectional transference of adipose fat and blood glucose from the liver, and are a major component of human skin oils (Wikipedia). De novo biosynthesis of triglycerides is also known as the phosphatidic acid pathway, and it is mainly associated with the liver and adipose tissue. All membrane-localized enzymes are coloured dark green in the image. First, dihydroxyacetone phosphate (or glycerone phosphate) from glycolysis is used by the cytosolic enzyme glycerol-3-phosphate dehydrogenase [NAD(+)] to synthesize sn-glycerol 3-phosphate. Second, the mitochondrial outer membrane enzyme glycerol-3-phosphate acyltransferase esterifies an acyl-group to the sn-1 position of sn-glycerol 3-phosphate to form 1-acyl-sn-glycerol 3-phosphate (lysophosphatidic acid or LPA). The next three steps are localized to the endoplasmic reticulum membrane. The enzyme 1-acyl-sn-glycerol-3-phosphate acyltransferase converts LPA into phosphatidic acid (1,2-diacyl-sn-glycerol 3-phosphate) by esterifying an acyl-group to the sn-2 position of the glycerol backbone. Next, magnesium-dependent phosphatidate phosphatase catalyzes the conversion of phosphatidic acid into diacylglycerol. Last, the enzyme diacylglycerol O-acyltransferase synthesizes triacylglycerol from diacylglycerol and a fatty acyl-CoA.

## Reactions and transport
1. NADH + Dihydroxyacetone phosphate + Hydrogen Ion => NAD + Glycerol 3-phosphate; enzyme: Glycerol-3-phosphate dehydrogenase [NAD(+)], cytoplasmic (Gpd1)
2. Palmityl-CoA + Glycerol 3-phosphate => Coenzyme A + LPA(16:0/0:0); enzyme: Glycerol-3-phosphate acyltransferase 1, mitochondrial (Gpam)
3. Transport: LPA(16:0/0:0) [Mitochondrial Outer Membrane] => LPA(16:0/0:0) [Endoplasmic Reticulum Membrane]
4. Linoleoyl-CoA + LPA(16:0/0:0) => Coenzyme A + PA(16:0/18:2(9Z,12Z)); enzyme: 1-acyl-sn-glycerol-3-phosphate acyltransferase beta (Agpat2)
5. Water + PA(16:0/18:2(9Z,12Z)) => DG(16:0/18:2(9Z,12Z)/0:0) + Phosphate; enzyme: Phosphatidate phosphatase LPIN1 (Lpin1)
6. DG(16:0/18:2(9Z,12Z)/0:0) + Docosadienoyl-CoA => TG(16:0/18:2(9Z,12Z)/22:2(13Z,16Z)) + Coenzyme A; enzyme: Diacylglycerol O-acyltransferase 1 (Dgat1)

## Linked pathways
Glycolysis via Dihydroxyacetone phosphate

## Proteins
Diacylglycerol O-acyltransferase 1 (Dgat1, Q9Z2A7); Glycerol-3-phosphate acyltransferase 1, mitochondrial (Gpam, Q61586); Phosphatidate phosphatase LPIN1 (Lpin1, Q91ZP3); 1-acyl-sn-glycerol-3-phosphate acyltransferase beta (Agpat2, Q8K3K7); Glycerol-3-phosphate dehydrogenase [NAD(+)], cytoplasmic (Gpd1, P13707)

## Metabolites
Coenzyme A; DG(16:0/18:2(9Z,12Z)/0:0); Dihydroxyacetone phosphate; Docosadienoyl-CoA; Glycerol 3-phosphate; Hydrogen Ion; LPA(16:0/0:0); Linoleoyl-CoA; NAD; NADH; PA(16:0/18:2(9Z,12Z)); Palmityl-CoA; Phosphate; TG(16:0/18:2(9Z,12Z)/22:2(13Z,16Z)); Water